One subsystem of Path2Models BMID000000140281, a genome-scale metabolic model of Thermocrinis albus (strain DSM 14484 / JCM 11386 / HI 11/12): 39 reactions and 49 genes.
The model assigns no subsystems; reactions are grouped by the KEGG pathway of their KEGG reaction, so a group may be only a fragment of its pathway. Arrows are two-way because the pipeline did not curate directions.

1. D-fructose-1,6-bisphosphate D-glyceraldehyde-3-phosphate-lyase (glycerone-phosphate-forming), EC 4.1.2.13
   D-fructofuranose 1,6-bisphosphate(4-) <=> D-glyceraldehyde 3-phosphate + glycerone phosphate  (intracellular)
   Genes: Thal_0539 or Thal_1523 or MetaCyc_GHKY_549_MONOMER
   KEGG R01068, R01070

2. D-glyceraldehyde-3-phosphate:NAD+ oxidoreductase (phosphorylating), EC 1.2.1.12, 1.2.1.13, 1.2.1.59
   H(+) + NADH(2-) + 3-phosphonato-D-glyceroyl phosphate(4-) <=> D-glyceraldehyde 3-phosphate + NAD(+) + phosphate  (intracellular)
   Genes: Thal_0920 or MetaCyc_GHKY_954_MONOMER
   KEGG R01061

3. D-glyceraldehyde-3-phosphate aldose-ketose-isomerase, EC 5.3.1.1
   glycerone phosphate <=> D-glyceraldehyde 3-phosphate  (intracellular)
   Genes: Thal_0824 or MetaCyc_GHKY_848_MONOMER
   KEGG R01015

4. D-glyceraldehyde-3-phosphate:ferredoxin oxidoreductase, EC 1.2.7.5, 1.2.7.6
   2 H(+) + 3-phospho-D-glycerate + 2 reduced ferredoxin <=> 2 oxidized ferredoxin + H2O + D-glyceraldehyde 3-phosphate  (intracellular)
   Genes: Thal_0420
   KEGG R07159

5. D-glyceraldehyde-3-phosphate:NADP+ oxidoreductase (phosphorylating), EC 1.2.1.13, 1.2.1.59
   H(+) + 3-phosphonato-D-glyceroyl phosphate(4-) + NADPH <=> NADP(+) + D-glyceraldehyde 3-phosphate + phosphate  (intracellular)
   Genes: Thal_0920
   KEGG R01063

6. D-glyceraldehyde 3-phosphate:NADP+ oxidoreductase, EC 1.2.1.9
   H2O + NADP(+) + D-glyceraldehyde 3-phosphate <=> 2 H(+) + 3-phospho-D-glycerate + NADPH  (intracellular)
   Genes: Thal_0420
   KEGG R01058

7. 2-Phospho-D-glycerate 2,3-phosphomutase, EC 5.4.2.1, 5.4.2.4
   3-phospho-D-glycerate <=> 2-phospho-D-glycerate  (intracellular)
   Genes: Thal_0107 or Thal_0634 or Thal_0879 or MetaCyc_GHKY_110_MONOMER or MetaCyc_GHKY_907_MONOMER or MetaCyc_GHKY_652_MONOMER
   KEGG R01518

8. 2-phospho-D-glycerate hydro-lyase (phosphoenolpyruvate-forming), EC 4.2.1.11
   H2O + phosphoenolpyruvate <=> 2-phospho-D-glycerate  (intracellular)
   Genes: Thal_0575 or MetaCyc_GHKY_586_MONOMER
   KEGG R00658

9. ATP:3-phospho-D-glycerate 1-phosphotransferase, EC 2.7.2.3
   3-phosphonato-D-glyceroyl phosphate(4-) + ADP <=> 3-phospho-D-glycerate + ATP  (intracellular)
   Genes: Thal_1061 or MetaCyc_GHKY_1098_MONOMER
   KEGG R01512

10. Ethanol:NADP+ oxidoreductase, EC 1.1.1.1, 1.1.1.184, 1.1.1.191, 1.1.1.2, 1.1.1.21, 1.1.1.215, 1.1.1.263, 1.1.1.265, 1.1.1.283, 1.1.1.71, 1.1.1.72, 1.1.1.79, 1.1.1.91
   H(+) + NADPH + acetaldehyde <=> ethanol + NADP(+)  (intracellular)
   Genes: Thal_0399
   KEGG R00746

11. ethanol:NAD+ oxidoreductase, EC 1.1.1.1, 1.1.1.6, 1.1.1.71, 1.1.1.78
   H(+) + NADH(2-) + acetaldehyde <=> ethanol + NAD(+)  (intracellular)
   Genes: Thal_0399 or MetaCyc_GHKY_1129_MONOMER
   KEGG R00754

12. ethanol:cytochrome c oxidoreductase, EC 1.1.2.8
   2 H(+) + 2 ferrocytochrome c + acetaldehyde <=> 2 ferricytochrome c + ethanol  (intracellular)
   Genes: Thal_0399
   KEGG R05198

13. ethanol:cytochrome c oxidoreductase, EC 1.1.2.7
   2 H(+) + 2 a reduced cytochrome cL + acetaldehyde <=> ethanol + 2 Cytochrome cL  (intracellular)
   Genes: Thal_0399
   KEGG R09127

14. enzyme N6-(dihydrolipoyl)lysine:NAD+ oxidoreductase, EC 1.8.1.4
   H(+) + NADH(2-) + Enzyme N6-(lipoyl)lysine <=> dihydrolipoylprotein + NAD(+)  (intracellular)
   Genes: Thal_1190 or Thal_0665 or Thal_0666 or Thal_0660 or Thal_0661 or Thal_0662 or Thal_0663 or Thal_0791 or Thal_0792 or Thal_0793
   KEGG R07618

15. acetyl-CoA:enzyme N6-(dihydrolipoyl)lysine S-acetyltransferase, EC 2.3.1.12
   dihydrolipoylprotein + acetyl-CoA(4-) <=> CoA + [Dihydrolipoyllysine-residue acetyltransferase] S-acetyldihydrolipoyllysine  (intracellular)
   Genes: Thal_1190 or Thal_0660 or Thal_0661 or Thal_0662 or Thal_0663 or Thal_0791 or Thal_0792 or Thal_0793
   KEGG R02569

16. R03270, EC 1.2.4.1
   H(+) + [Dihydrolipoyllysine-residue acetyltransferase] S-acetyldihydrolipoyllysine + Thiamine diphosphate <=> 2-Hydroxyethyl-ThPP + Enzyme N6-(lipoyl)lysine  (intracellular)
   Genes: Thal_1190 or Thal_0660 or Thal_0661 or Thal_0662 or Thal_0663 or Thal_0791 or Thal_0792 or Thal_0793
   KEGG R03270

17. pyruvate:thiamin diphosphate acetaldehydetransferase (decarboxylating), EC 1.2.4.1, 2.2.1.6, 4.1.1.1
   H(+) + H(+) + pyruvate + Thiamine diphosphate <=> CO(2) + 2-Hydroxyethyl-ThPP  (intracellular)
   Genes: Thal_0953 or Thal_1586 or Thal_1190 or Thal_0660 or Thal_0661 or Thal_0662 or Thal_0663 or Thal_0791 or Thal_0792 or Thal_0793
   KEGG R00014

18. pyruvate:ferredoxin 2-oxidoreductase (CoA-acetylating), EC 1.2.7.-, 1.2.7.1
   H(+) + CO(2) + reduced ferredoxin + acetyl-CoA(4-) <=> CoA + oxidized ferredoxin + pyruvate  (intracellular)
   Genes: Thal_0660 or Thal_0661 or Thal_0662 or Thal_0663 or Thal_0791 or Thal_0792 or Thal_0793 or Thal_1190 or MetaCyc_GHKY_678_MONOMER or MetaCyc_GHKY_679_MONOMER or MetaCyc_GHKY_684_MONOMER or MetaCyc_GHKY_813_MONOMER or MetaCyc_GHKY_817_MONOMER
   KEGG R01196

19. ATP:pyruvate 2-O-phosphotransferase, EC 2.7.1.40
   pyruvate + ATP <=> H(+) + ADP + phosphoenolpyruvate  (intracellular)
   Genes: Thal_0557 or Thal_0049
   KEGG R00200

20. ATP:oxaloacetate carboxy-lyase (transphosphorylating;phosphoenolpyruvate-forming), EC 4.1.1.49
   CO(2) + ADP + phosphoenolpyruvate <=> ATP + oxaloacetate  (intracellular)
   KEGG R00341

21. (S)-Lactate:NAD+ oxidoreductase, EC 1.1.1.27
   H(+) + NADH(2-) + pyruvate <=> (S)-lactate + NAD(+)  (intracellular)
   Genes: MetaCyc_GHKY_703_MONOMER
   KEGG R00703

22. Acetaldehyde:NAD+ oxidoreductase, EC 1.17.1.4, 1.2.1.18, 1.2.1.19, 1.2.1.21, 1.2.1.22, 1.2.1.24, 1.2.1.28, 1.2.1.3, 1.2.1.31, 1.2.1.32, 1.2.1.36, 1.2.1.39, 1.2.1.41, 1.2.1.46, 1.2.1.47, 1.2.1.48, 1.2.1.5, 1.2.1.69, 1.2.1.8, 1.5.1.12
   H2O + acetaldehyde + NAD(+) <=> 2 H(+) + NADH(2-) + acetate  (intracellular)
   Genes: MetaCyc_GHKY_1058_MONOMER
   KEGG R00710

23. Acetate:CoA ligase (AMP-forming), EC 6.2.1.1
   diphosphate(3-) + AMP + acetyl-CoA(4-) <=> CoA + acetate + ATP  (intracellular)
   Genes: Thal_0782 or MetaCyc_GHKY_682_MONOMER or MetaCyc_GHKY_804_MONOMER or MetaCyc_GHKY_816_MONOMER
   KEGG R00235

24. Acetate:CoA ligase (ADP-forming), EC 6.2.1.13
   CoA + acetate + ATP <=> acetyl-CoA(4-) + ADP + phosphate  (intracellular)
   Genes: Thal_0782 or MetaCyc_GHKY_682_MONOMER or MetaCyc_GHKY_816_MONOMER
   KEGG R00229

25. D-Fructose-1,6-bisphosphate 1-phosphohydrolase, EC 3.1.3.11
   H2O + D-fructofuranose 1,6-bisphosphate(4-) <=> beta-D-fructofuranose 6-phosphate(2-) + phosphate  (intracellular)
   Genes: Thal_1523
   KEGG R00762, R04780

26. alpha-D-Glucose 6-phosphate ketol-isomerase, EC 5.3.1.9
   beta-D-fructofuranose 6-phosphate(2-) <=> alpha-D-glucose 6-phosphate(2-)  (intracellular)
   Genes: Thal_0917
   KEGG R02740

27. alpha-D-Glucose 6-phosphate ketol-isomerase, EC 5.1.3.15, 5.3.1.9
   alpha-D-glucose 6-phosphate(2-) <=> beta-D-glucose 6-phosphate(2-)  (intracellular)
   Genes: Thal_0917
   KEGG R02739

28. D-glucose-6-phosphate aldose-ketose-isomerase, EC 5.3.1.9
   beta-D-fructofuranose 6-phosphate(2-) <=> beta-D-glucose 6-phosphate(2-)  (intracellular)
   Genes: Thal_0917
   KEGG R00771, R03321

29. ATP:beta-D-glucose 6-phosphotransferase, EC 2.7.1.1, 2.7.1.2
   H(+) + beta-D-glucose 6-phosphate(2-) + ADP <=> beta-D-glucose + ATP  (intracellular)
   Genes: Thal_0083 or MetaCyc_GHKY_85_MONOMER
   KEGG R01600

30. Polyphosphate:D-glucose 6-phosphotransferase, EC 2.7.1.63
   beta-D-glucose + an oligophosphate <=> an oligophosphate + beta-D-glucose 6-phosphate(2-)  (intracellular)
   Genes: Thal_0083
   KEGG R02187

31. Polyphosphate:D-glucose 6-phosphotransferase, EC 2.7.1.63
   an oligophosphate + alpha-D-glucose <=> an oligophosphate + alpha-D-glucose 6-phosphate(2-)  (intracellular)
   Genes: Thal_0083
   KEGG R02189

32. ATP:alpha-D-glucose 6-phosphotransferase, EC 2.7.1.1, 2.7.1.2
   H(+) + alpha-D-glucose 6-phosphate(2-) + ADP <=> ATP + alpha-D-glucose  (intracellular)
   Genes: Thal_0083
   KEGG R01786

33. alpha-D-Glucose 6-phosphate phosphohydrolase, EC 3.1.3.9
   H2O + alpha-D-glucose 6-phosphate(2-) <=> phosphate + alpha-D-glucose  (intracellular)
   Genes: Thal_0083
   KEGG R01788

34. ADP:D-glucose 6-phosphotransferase, EC 2.7.1.147
   H(+) + AMP + alpha-D-glucose 6-phosphate(2-) <=> ADP + alpha-D-glucose  (intracellular)
   Genes: Thal_0083
   KEGG R09085

35. D-glucose 1-epimerase, EC 5.1.3.3
   beta-D-glucose <=> alpha-D-glucose  (intracellular)
   KEGG R01602

36. alpha-D-Glucose 1-phosphate 1,6-phosphomutase, EC 5.4.2.10, 5.4.2.2, 5.4.2.5, 5.4.2.6, 5.4.2.8
   alpha-D-glucose 6-phosphate(2-) <=> alpha-D-glucose 1-phosphate(2-)  (intracellular)
   Genes: MetaCyc_GHKY_389_MONOMER
   KEGG R00959

37. ADP:D-glucose 6-phosphotransferase, EC 2.7.1.147
   H(+) + AMP + beta-D-glucose 6-phosphate(2-) <=> beta-D-glucose + ADP  (intracellular)
   Genes: Thal_0083
   KEGG R09086

38. ATP:D-fructose-6-phosphate 1-phosphotransferase, EC 2.7.1.11
   H(+) + D-fructofuranose 1,6-bisphosphate(4-) + ADP <=> ATP + beta-D-fructofuranose 6-phosphate(2-)  (intracellular)
   Genes: Thal_1523
   KEGG R00756, R04779

39. ADP:D-fructose-6-phosphate 1-phosphotransferase, EC 2.7.1.146
   H(+) + AMP + D-fructofuranose 1,6-bisphosphate(4-) <=> ADP + beta-D-fructofuranose 6-phosphate(2-)  (intracellular)
   Genes: Thal_1523
   KEGG R05805, R09084

Subsystem: Glycolysis / Gluconeogenesis